urea cycle in an organism or community that the file does not name
Subsystem of output_orthofinder_from_HS (PaulineGHG/aucomana), a genome-scale metabolic model of an organism or community that the file does not name. It holds 4 reactions and 6 genes.

1. carbamoyl-phosphate synthase
   2 ATP + hydrogencarbonate + ammonium → 2 ADP + phosphate + carbamoyl phosphate + 2 H+  (cytosol)
   Genes: (EC042_0034) or (EC042_0035)

2. ornithine carbamoyltransferase
   L-ornithine + carbamoyl phosphate ⇌ H+ + L-citrulline + phosphate  (cytosol)
   Genes: EC042_4729

3. argininosuccinate synthase
   L-aspartate + ATP + L-citrulline → H+ + L-arginino-succinate + diphosphate + AMP  (cytosol)
   Genes: EC042_3463

4. argininosuccinate lyase
   L-arginino-succinate ⇌ fumarate + L-arginine  (cytosol)
   Genes: (EC042_4335) or (EC042_4393)